GCF_019131515.1 (pascalaldo/bigg_models_data): genome-scale metabolic model of an organism or community that the file does not name
File GCF_019131515.1.xml in the GitHub repository pascalaldo/bigg_models_data.

The model has 1379 reactions, 865 metabolites and 913 genes. Metabolites by compartment: cytosol 600, extracellular space 177, periplasm 88.
The model file names no subsystems; reactions are grouped by the subsystem or pathway that their identifiers have in BiGG, VMH, KEGG or MetaCyc, so a group may be only a fragment of its pathway.

Subsystems (reactions, genes):
- Reactions with no subsystem: 188, 9
- Transport: 120, 169
- Nucleotide Salvage Pathway: 95, 88
- Cofactor and Prosthetic Group Biosynthesis: 85, 80
- Alternate Carbon Metabolism: 81, 112
- Transport, Inner Membrane: 58, 60
- Nucleotide Metabolism: 43, 14
- Transport, extracellular: 30, 51
- Amino Acid Metabolism: 29, 6
- Transport, Outer Membrane Porin: 26, 2
- Inorganic Ion Transport and Metabolism: 26, 19
- Glycolysis / Gluconeogenesis: 25, 38
- Purine and Pyrimidine Biosynthesis: 22, 30
- Methionine Metabolism: 21, 29
- Pyrimidine metabolism: 20, 8
- Arginine and proline metabolism: 18, 17
- Tyrosine, Tryptophan, and Phenylalanine Metabolism: 18, 24
- Valine, leucine, and isoleucine metabolism: 17, 15
- Cell Envelope Biosynthesis: 17, 24
- Murein Recycling: 16, 11
- Pyruvate metabolism: 14, 28
- Transport, Outer Membrane: 14, 0
- Pentose phosphate pathway: 14, 40
- ATP-driven transport: 13, 21
- Threonine and Lysine Metabolism: 13, 20
- Butanoate metabolism: 12, 9
- Cofactor and Prosthetic Group Metabolism: 11, 15
- Glycerophospholipid metabolism: 11, 9
- Glycine and Serine Metabolism: 10, 16
- Histidine metabolism: 10, 13
- Murein Biosynthesis: 10, 6
- Carbohydrate Metabolism: 9, 9
- Starch and sucrose metabolism: 9, 11
- Alanine and Aspartate Metabolism: 9, 15
- Secondary transporters: 9, 7
- Fructose and mannose metabolism: 8, 13
- Purine metabolism: 8, 4
- Transport, ABC system: 8, 3
- Carbohydrates and related molecules: 8, 6
- Citric Acid Cycle: 7, 6
- Nucleotides and nucleic acids: 7, 3
- Oxidative Phosphorylation: 7, 17
- Amino acids and related molecules: 7, 7
- PEP-dependent transporter: 6, 22
- Folate Metabolism: 6, 6
- Glutamate metabolism: 6, 12
- Metabolite Repair: 6, 1
- Central Metabolism: 5, 4
- Exchange and demand reactions: 5, 0
- Membrane Lipid Metabolism: 5, 11
- Cysteine Metabolism: 5, 14
- Phenylalanine, tyrosine and tryptophan biosynthesis: 5, 4
- Alternate Carbon and Nitrogen source, Dipeptide Metabolism: 5, 1
- Transport of unknown mechanism: 5, 0
- Galactose metabolism: 5, 5
- Fatty Acid Degradation: 4, 1
- PHAs Metabolism: 4, 0
- Lysine biosynthesis: 4, 3
- Alanine, aspartate and glutamate metabolism: 3, 1
- Lipids: 3, 1
- Riboflavin metabolism: 3, 5
- Nucleotides: 3, 2
- Stickland Reaction: 3, 3
- Glycerolipid metabolism: 3, 4
- Vitamin B12 and protoheme metabolism: 3, 2
- Glycine, serine and threonine metabolism: 3, 2
- Nicotinate and nicotinamide metabolism: 3, 2
- Cell Envelope Biosynthesis, Cellulose Metabolism: 3, 0
- Oxidoreduction of electron transfer metabolites: 3, 3
- NAD Metabolism: 3, 5
- Valine, leucine and isoleucine degradation: 3, 3
- Lipid Metabolism: 3, 3
- Anaplerotic Reactions: 3, 3
- Cell Wall/Membrane/Envelope Metabolism: 3, 3
- Phosphonate and phosphate metabolism: 3, 4
- Fatty Acid Metabolism: 2, 1
- Energy Production and Conversion: 2, 2
- aminophosphonate metabolism: 2, 1
- Coenzymes and prosthetic groups: 2, 1
- Purine metabolism (De novo): 2, 2
- Aromatic Compound degradation: 2, 0
- Alternate Carbon and Nitrogen source, Amines and Polyamines Metabolism: 2, 1
- Redox Metabolism: 2, 1
- Folate biosynthesis: 2, 0
- Pyrimidine catabolism: 2, 1
- Alternate Carbon source: 2, 4
- Glyoxylate Metabolism: 2, 3
- Glyoxylate and dicarboxylate metabolism: 2, 2
- Amino acid metabolism: Valine, Leucine and Isoleucine biosynthesis: 2, 1
- Mannitol Metabolism: 2, 1
- Vitamins and Cofactor Biosynthesis: 2, 2
- Biomass and maintenance functions: 2, 1
- Alternate Carbon: 1, 1
- Pantothenate and CoA biosynthesis: 1, 0
- Aromatic Acid Breakdown: 1, 1
- Alternate Carbon, Butanediol Metabolism: 1, 2
- IMP Biosynthesis: 1, 1
- Cofactor and Prosthetic Group Biosynthesis, Pantothenate and CoA Biosynthesis: 1, 1
- arsenate detoxification II: 1, 1
- ROS Detoxification: 1, 1
- Energy Metabolism: 1, 1
- Transport, solvent extrusion: 1, 1
- Phosphate and sulfur: 1, 0
- Iron uptake and metabolism: 1, 0
- Membrane bioenergetics: 1, 1
- Putative Transporters: 1, 1
- Glutathione metabolism: 1, 1
- Nitrite metabolism: 1, 1
- Citrate cycle (TCA cycle): 1, 1
- Fatty acid elongation: 1, 4
- Terpenoid backbone biosynthesis: 1, 1
- Methylglyoxal Metabolism: 1, 0
- Inositol phosphate metabolism: 1, 0
- Sulfur metabolism: 1, 0
- Cofactor biosynthesis: Folate biosynthesis: 1, 1
- beta-Alanine metabolism: 1, 1
- Other: 1, 0
- Nitrogen metabolism: 1, 1
- TCA cycle: 1, 1
- CoA Biosynthesis: 1, 1
- Translation: 1, 1
- Raffinose Metabolism: 1, 1
- Thiamine metabolism: 1, 0
- Tryptophan metabolism: 1, 1
- Aminosugar metabolism: 1, 0
- Amino sugar and nucleotide sugar metabolism: 1, 1
- Channel-type facilitator: 1, 3

Biomass reaction Biomass reaction: 0.000223 10-Formyltetrahydrofolate + 0.513689 L-Alanine + 0.000223 S-Adenosyl-L-methionine + 0.295792 L-Arginine + 0.241055 L-Asparagine + 0.241055 L-Aspartate + 54.1248 ATP + 0.005205 Calcium + 0.005205 Chloride + 0.000576 Coenzyme A + 0.0001 Co2+ + 0.133508 CTP + 0.000709 Copper + 0.09158 L-Cysteine + 0.026166 DATP + 0.027017 DCTP + 0.027017 DGTP + 0.026166 DTTP + 0.000223 Flavin adenine dinucleotide oxidized + 0.006715 Fe2+ + 0.007808 Iron (Fe3+) + 0.26316 L-Glutamine + 0.26316 L-Glutamate + 0.612638 Glycine + 0.215096 GTP + 48.6015 H2O + 0.094738 L-Histidine + 0.290529 L-Isoleucine + 0.195193 Potassium + 0.450531 L-Leucine + 0.343161 L-Lysine + 0.153686 L-Methionine + 0.008675 Magnesium + 0.000223 5,10-Methylenetetrahydrofolate + 0.000691 Manganese + 0.0001 Menaquinol 8 + 0.001831 Nicotinamide adenine dinucleotide + 0.000447 Nicotinamide adenine dinucleotide phosphate + 0.185265 L-Phenylalanine + 0.221055 L-Proline + 0.000223 Pyridoxal 5'-phosphate + 0.000223 Riboflavin C17H20N4O6 + 0.215792 L-Serine + 0.004338 Sulfate + 0.000223 5,6,7,8-Tetrahydrofolate + 0.000223 Thiamine diphosphate + 0.253687 L-Threonine + 0.056843 L-Tryptophan + 0.137896 L-Tyrosine + 0.1 Undecaprenyl-diphospho-N-acetylmuramoyl-(N-acetylglucosamine)-L-ala-D-glu-meso-2,6-diaminopimeloyl-D-ala-D-ala + 0.144104 UTP + 0.423162 L-Valine + 0.000341 Zinc => 53.95 ADP + 53.95 H+ + 53.9457 Phosphate + 0.773903 Diphosphate